mycoides_protein (tomstoten/bionetwork_project): Purine metabolism
Organism: an organism or community that the file does not name
50 reactions and 49 genes.
The model file names no subsystems; reactions are grouped by the subsystem or pathway that their identifiers have in BiGG, VMH, KEGG or MetaCyc, so a group may be only a fragment of its pathway.
Gene identifiers with a prefix, such as mml:MLC_6420, appear to be sequence matches in KEGG and can belong to other species.

1. Deoxyadenosine 5'-Triphosphate:Dna Deoxynucleotidyltransferase (Dna-Directed) (rxn05816_c), EC 2.7.7.7
   PPi → dATP  (cytosol)
   Genes: mml:MLC_6420 or emar:D1013_07205 or mml:MLC_0890 or mml:MLC_0020 or mml:MLC_0410 or mml:MLC_8420 or dav:DESACE_03905 or mml:MLC_6430 or mmym:MMS_A0048 or mml:MLC_3370 or cts:Ctha_0031

2. dATP:pyruvate 2-O-phosphotransferase (rxn35439_c), EC 2.7.1.40
   Phosphoenolpyruvate + H+ + dADP ⇌ Pyruvate + dATP  (cytosol)
   Genes: mml:MLC_2770

3. GTP:pyruvate 2-O-phosphotransferase (rxn35442_c), EC 2.7.1.40
   GDP + Phosphoenolpyruvate + H+ ⇌ Pyruvate + GTP  (cytosol)
   Genes: mml:MLC_2770

4. dATP:pyruvate O2-phosphotransferase (rxn35430_c), EC 2.7.1.40
   Phosphoenolpyruvate + H+ + dGDP ⇌ Pyruvate + dGTP  (cytosol)
   Genes: mml:MLC_2770

5. 2'-Deoxyguanosine 5'-triphosphate diphosphohydrolase (rxn32974_c), EC 3.6.1.-, 3.6.1.19
   H2O + dGTP → PPi + 2 H+ + dGMP  (cytosol)
   Genes: mmy:MSC_0616

6. Dgmp Phosphotransferase (rxn32939_c), EC 2.7.4.12, 2.7.4.8
   dGMP + ATP + H+ ⇌ dGDP + ADP  (cytosol)
   Genes: mml:MLC_2000

7. 2'-Deoxyguanosine 5'-diphosphate:oxidized-thioredoxin (rxn30429_c), EC 1.17.4.1
   GDP + trdrd ⇌ H2O + dGDP + trdox  (cytosol)
   Genes: mml:MLC_7830 or mmym:MMS_A0937 or mml:MLC_7810 or pzi:CWO85_01355

8. 2'-Deoxyadenosine 5'-diphosphate:oxidized-thioredoxin (rxn30428_c), EC 1.17.4.1
   ADP + trdrd ⇌ H2O + dADP + trdox  (cytosol)
   Genes: mml:MLC_7830 or mmym:MMS_A0937 or mml:MLC_7810 or pzi:CWO85_01355

9. Atp:Damp Phosphotransferase (rxn32473_c), EC 2.7.4.11, 2.7.4.3
   ATP + H+ + dAMP ⇌ ADP + dADP  (cytosol)
   Genes: mml:MLC_6760

10. Deoxyguanosine 5'-Triphosphate:Dna Deoxynucleotidyltransferase (Dna-Directed) (rxn05817_c), EC 2.7.7.7
   PPi → dGTP  (cytosol)
   Genes: mml:MLC_6420 or emar:D1013_07205 or mml:MLC_0890 or mml:MLC_0020 or mml:MLC_0410 or mml:MLC_8420 or dav:DESACE_03905 or mml:MLC_6430 or mmym:MMS_A0048 or mml:MLC_3370 or cts:Ctha_0031

11. AMP polynucleotidylexotransferase (rxn38266_c), EC 2.7.7.19, 2.7.7.48, 2.7.7.6
   PPi → ATP  (cytosol)
   Genes: coo:CCU_27490 or mml:MLC_8110 or mml:MLC_6710 or mml:MLC_1200 or mml:MLC_8100

12. Gtp:Rna Guanylyltransferase (Dna-Directed) (rxn05846_c), EC 2.7.7.48, 2.7.7.6
   PPi → GTP  (cytosol)
   Genes: coo:CCU_27490 or mml:MLC_8110 or mml:MLC_6710 or mml:MLC_1200 or mml:MLC_8100

13. ADENOSINE-KINASE-RXN (rxn38020_c), EC 2.7.1.20, 2.7.1.74
   Adenosine + ATP → AMP + ADP + H+  (cytosol)
   Genes: mml:MLC_4190

14. Gtp Diphosphokinase (rxn33193_c), EC 2.7.6.5
   ATP + GTP ⇌ Guanosine 5'-triphosphate,3'-diphosphate + AMP + 2 H+  (cytosol)
   Genes: mml:MLC_4540

15. Guanosine-5'-Triphosphate,3'-Diphosphate Pyrophosphatase (rxn33412_c), EC 3.6.1.11, 3.6.1.40
   H2O + Guanosine 5'-triphosphate,3'-diphosphate → Phosphate + H+ + Guanosine 3',5'-bis(diphosphate)  (cytosol)
   Genes: tav:G4V39_10830

16. Guanosine-3',5'-bis(diphosphate) 3'-pyrophosphohydrolase (rxn33062_c), EC 3.1.7.2
   Guanosine 3',5'-bis(diphosphate) + H2O → PPi + GDP  (cytosol)
   Genes: mml:MLC_4540

17. Guanine Deaminase (rxn33256_c), EC 3.5.4.3
   Guanine + H2O + H+ → XAN + NH3  (cytosol)
   Genes: cba:CLB_1316

18. Xmp:Pyrophosphate Phosphoribosyltransferase (rxn33365_c), EC 2.4.2.22, 2.4.2.8
   PRPP + XAN → XMP + PPi + H+  (cytosol)
   Genes: mml:MLC_2820 or mmy:MSC_0848

19. Xanthosine:Orthophosphate Ribosyltransferase (rxn33382_c), EC 2.4.2.-, 2.4.2.1
   XAN + Ribose 1-phosphate → Xanthosine + Phosphate  (cytosol)
   Genes: mlc:MSB_A0907

20. Hypoxanthine Phosphoribosyltransferase (rxn32969_c), EC 2.4.2.8
   HYXN + PRPP → IMP + PPi + H+  (cytosol)
   Genes: mml:MLC_2820 or mmy:MSC_0848

21. ADENYLOSUCCINATE-SYNTHASE-RXN (rxn27686_c), EC 6.3.4.4
   L-Aspartate + GTP + IMP → Adenylosuccinate + Phosphate + GDP + 2 H+  (cytosol)
   Genes: mml:MLC_7750

22. 6-N-(1,2-dicarboxyethyl)AMP AMP-lyase (rxn27708_c), EC 4.3.2.2
   Adenylosuccinate ⇌ AMP + Fumarate  (cytosol)
   Genes: mml:MLC_7740

23. 6-N-(1,2-Dicarboxyethyl)Amp Amp-Lyase (rxn35698_c), EC 4.3.2.2
   SAICAR ⇌ Fumarate + AICAR  (cytosol)
   Genes: mml:MLC_7740

24. 5-Formaminoimidazole-4-Carboxamide-1-Beta-D-Ribofuranosyl 5'-Monophosphate Synthetase (rxn04784_c), EC 6.3.4.-, 6.3.4.23
   ATP + Formate + AICAR ⇌ FAICAR + ADP + Phosphate  (cytosol)

25. IMP 1,2-hydrolase (decyclizing) (rxn27945_c), EC 2.1.2.3, 3.5.4.10
   FAICAR → H2O + IMP  (cytosol)

26. Diphosphate 5-Phospho-Alpha-D-Ribosyltransferase (rxn32386_c), EC 2.4.2.22, 2.4.2.7, 2.4.2.8
   PRPP + Guanine → PPi + H+ + GMP  (cytosol)
   Genes: mml:MLC_2820 or syf:Synpcc7942_2454 or mmy:MSC_0848 or mmy:MSC_0474

27. Guanylate Kinase (rxn32176_c), EC 2.7.4.8
   GMP + ATP + H+ ⇌ GDP + ADP  (cytosol)
   Genes: mml:MLC_2000

28. Inosine-5'-Phosphate:Nadp+ Oxidoreductase (Aminating) (rxn00837_c), EC 1.6.6.8, 1.7.1.7
   NADPH + 2 H+ + GMP → NADP + NH3 + IMP  (cytosol)
   Genes: mml:MLC_0460

29. Sulfate Adenylyltransferase (rxn33490_c), EC 2.7.7.4
   APS + PPi → Sulfate + ATP  (cytosol)
   Genes: rer:RER_01260 or star:G3545_22785 or rpd:RPD_1153 or asz:ASN_3690 or pseb:EOK75_17890 or gur:Gura_3828

30. Adenylylsulfate Kinase (rxn27688_c), EC 2.7.1.25
   ATP + APS ⇌ 3-phosphoadenylylsulfate + ADP + H+  (cytosol)
   Genes: rer:RER_01260 or star:G3545_22785 or rpd:RPD_1153 or asz:ASN_3690 or pseb:EOK75_17890 or gur:Gura_3828 or vna:PN96_11810

31. 1-(5'-Phosphoribosyl)-5-Amino-4-Imidazolecarboxamide:Pyrophosphate Phosphoribosyltransferase (rxn03039_c), EC 2.4.2.7
   5-Amino-4-imidazolecarboxyamide + PRPP → AICAR + PPi + H+  (cytosol)
   Genes: syf:Synpcc7942_2454 or mmy:MSC_0474

32. APS:ATP adenylyltransferase (rxn35431_c), EC 2.7.7.53
   ATP + APS → AppppA + Sulfate + H+  (cytosol)
   Genes: tlt:OCC_09334

33. ADP:ATP adenylyltransferase (rxn35428_c), EC 2.7.7.53
   ATP + ADP → Phosphate + H+ + AppppA  (cytosol)
   Genes: tlt:OCC_09334

34. 2'-Deoxyinosine-5'-triphosphate pyrophosphohydrolase (rxn02518_c), EC 3.6.1.-, 3.6.1.19
   dITP + H2O → dIMP + PPi + 2 H+  (cytosol)
   Genes: mmy:MSC_0616

35. XTP pyrophosphohydrolase (rxn01962_c), EC 3.6.1.-, 3.6.1.19, 3.6.1.66
   XTP + H2O → PPi + 2 H+ + XMP  (cytosol)
   Genes: mmy:MSC_0616

36. GTP diphosphohydrolase (diphosphate-forming) (rxn33568_c), EC 3.6.1.19, 3.6.1.8
   H2O + GTP → PPi + 2 H+ + GMP  (cytosol)
   Genes: mmy:MSC_0616

37. Inosine 5'-triphosphate pyrophosphohydrolase (rxn32148_c), EC 3.6.1.-, 3.6.1.19, 3.6.1.8
   H2O + ITP → PPi + 2 H+ + IMP  (cytosol)
   Genes: mmy:MSC_0616

38. ATP:carbamate phosphotransferase (rxn37674_c), EC 2.7.2.2
   ADP + 2 H+ + Carbamoylphosphate → ATP + CO2 + NH3  (cytosol)
   Genes: mml:MLC_6520

39. Deoxyguanosine:orthophosphate ribosyltransferase (rxn01446_c), EC 2.4.2.1, 2.4.2.4
   Guanine + deoxyribose-1-phosphate → Deoxyguanosine + Phosphate  (cytosol)
   Genes: mlc:MSB_A0907

40. Purine Nucleoside Phosphorylase (rxn30188_c), EC 2.4.2.1
   Phosphate + Adenosine ⇌ Adenine + Ribose 1-phosphate  (cytosol)
   Genes: mlc:MSB_A0907

41. ADENPRIBOSYLTRAN-RXN (rxn38024_c), EC 2.4.2.7, 2.4.2.8
   Adenine + PRPP → PPi + AMP + H+  (cytosol)
   Genes: mml:MLC_2820 or syf:Synpcc7942_2454 or mmy:MSC_0848 or mmy:MSC_0474

42. Deoxyadenosine:orthophosphate ribosyltransferase (rxn01859_c), EC 2.4.2.1
   Adenine + deoxyribose-1-phosphate → Phosphate + Deoxyadenosine  (cytosol)
   Genes: mlc:MSB_A0907

43. ATP:deoxyadenosine 5'-phosphotransferase (rxn01508_c), EC 2.7.1.76
   Deoxyadenosine + ATP ⇌ dAMP + ADP + H+  (cytosol)
   Genes: mml:MLC_4190 or salx:SALLE_v1c07680

44. Inosine:Phosphate Alpha-D-Ribosyltransferase (rxn01358_c), EC 2.4.2.1, 2.4.2.15
   HYXN + Ribose 1-phosphate → Inosine + Phosphate  (cytosol)
   Genes: mlc:MSB_A0907

45. Purine Nucleoside Phosphorylase (rxn30189_c), EC 2.4.2.1, 2.4.2.15
   Guanine + Ribose 1-phosphate → Guanosine + Phosphate  (cytosol)
   Genes: mlc:MSB_A0907

46. Deoxyinosine:orthophosphate ribosyltransferase (rxn01985_c), EC 2.4.2.1, 2.4.2.4
   HYXN + deoxyribose-1-phosphate → Deoxyinosine + Phosphate  (cytosol)
   Genes: mlc:MSB_A0907

47. 3.6.4.9-RXN (rxn38233_c), EC 3.6.1.15, 3.6.1.3, 3.6.1.5
   H2O + ATP → ADP + Phosphate + H+  (cytosol)
   Genes: saf:SULAZ_1426 or arc:ABLL_0665

48. Adenylokinase (rxn27685_c), EC 2.7.4.3
   ATP + AMP + H+ ⇌ 2 ADP  (cytosol)
   Genes: mml:MLC_6760

49. Adenylate Cyclase, Nucleus (rxn35429_c), EC 4.6.1.1
   ATP → cAMP + PPi + H+  (cytosol)
   Genes: aba:Acid345_2395

50. Guanylate Cyclase, Nucleus (rxn35443_c), EC 4.6.1.1, 4.6.1.2
   GTP → cGMP + PPi + H+  (cytosol)
   Genes: aba:Acid345_2395